One subsystem of EMBL GEMs Arthrobacter castelli DSM 16402, a genome-scale metabolic model of Arthrobacter castelli DSM 16402: 3 reactions and 2 genes.
The model file names no subsystems; reactions are grouped by the subsystem or pathway that their identifiers have in BiGG, VMH, KEGG or MetaCyc, so a group may be only a fragment of its pathway.

- NAD+ + R Acetoin -> H+ + NADH + Diacetyl in the cytosol. Acetoin dehydrogenase (EC 1.1.1.303), encoded by WP_026820000.1.
- NADP+ + R Acetoin -> H+ + NADPH + Diacetyl in the cytosol. Acetoin dehydrogenase, encoded by WP_026820000.1.
- CO2 + H2O <-> H+ + Bicarbonate in the cytosol. HCO3 equilibration reaction (EC 4.2.1.1), encoded by WP_026819252.1 (can also be spontaneous).

Subsystem: Butanoate metabolism